Peptidoglycan biosynthesis in Methylocystis bryophila
Subsystem of mbry_add_from_modelseed_3 (xinlia/BuildGEM), a genome-scale metabolic model of Methylocystis bryophila. It holds 7 reactions.
The model file names no subsystems; reactions are grouped by the subsystem or pathway that their identifiers have in BiGG, VMH, KEGG or MetaCyc, so a group may be only a fragment of its pathway.

- Bactoprenyl diphosphate + H2O => Undecaprenylphosphate + Phosphate + 2 H+ in the cytosol. Undecaprenyl-diphosphate phosphohydrolase (EC 3.6.1.27), no gene assigned.
- UDPMurAc(oyl-L-Ala-D-gamma-Glu-L-Lys-D-Ala-D-Ala) + Undecaprenylphosphate => UMP + MurAc(oyl-L-Ala-D-gamma-Glu-L-Lys-D-Ala-D-Ala)-diphospho- undecaprenol in the cytosol. UDPMurAc(oyl-L-Ala-D-gamma-Glu-L-Lys-D-Ala-D-Ala):undecaprenyl-phosphate phospho-N-acetylmuramoyl-pentapeptide-transferase (EC 2.7.8.13), no gene assigned.
- MurAc(oyl-L-Ala-D-gamma-Glu-L-Lys-D-Ala-D-Ala)-diphospho- undecaprenol + UDP-N-acetylglucosamine => Undecaprenyl-diphospho-N-acetylmuramoyl-(N-acetylglucosamine)-L-alanyl-gamma-D-glutamyl-L-lysyl-D-alanyl-D-alanine + UDP in the cytosol. UDP-N-acetyl-D-glucosamine:N-acetyl-alpha-D-muramyl(oyl-L-Ala-gamma-D-Glu-L-Lys-D-Ala-D-Ala)-diphosphoundecaprenol 4-beta-N-acetylglucosaminlytransferase (EC 2.4.1.227), no gene assigned.
- L-Alanyl-tRNA + Undecaprenyl-diphospho-N-acetylmuramoyl-(N-acetylglucosamine)-L-alanyl-gamma-D-glutamyl-L-lysyl-D-alanyl-D-alanine => tRNA(Ala) + Undecaprenyl-diphospho-N-acetylmuramoyl-(N-acetylglucosamine)-L-alanyl-gamma-D-glutamyl-L-lysyl-(L-alanyl)-D-alanyl-D-alanine + H+ in the cytosol. L-alanyl-tRNA:undecaprenyl-diphospho-N-acetylmuramoyl-(N-acetylglucosamine)-L-alanyl-gamma-D-glutamyl-L-lysyl-D-alanyl-D-alanine N6-alanyltransferase (EC 2.3.2.10), no gene assigned.
- Undecaprenylphosphate + UDP-N-acetylmuramoyl-L-alanyl-D-glutamyl-6-carboxy-L-lysyl-D-alanyl- D-alanine => Undecaprenyl-diphospho-N-acetylmuramoyl-L-alanyl-D-glutamyl-meso-2-6-diaminopimeloyl-D-alanyl-D-alanine + UMP in the cytosol. UDP-N-acetylmuramoyl-L-alanyl-gamma-D-glutamyl-meso-2,6-diaminopimeloyl-D-alanyl-D-alanine:undecaprenyl-phosphate phospho-N-acetylmuramoyl-pentapeptide-transferase (EC 2.7.8.13), no gene assigned.
- UDP-N-acetylglucosamine + Undecaprenyl-diphospho-N-acetylmuramoyl-L-alanyl-D-glutamyl-meso-2-6-diaminopimeloyl-D-alanyl-D-alanine => Undecaprenyl-diphospho-N-acetylmuramoyl--N-acetylglucosamine-L-ala-D-glu-meso-2-6-diaminopimeloyl-D-ala-D-ala + UDP in the cytosol. UDP-N-acetyl-D-glucosamine:undecaprenyl-diphospho-N-acetylmuramoyl-L-alanyl-gamma-D-glutamyl-meso-2,6-diaminopimeloyl-D-alanyl-D-alanine 4-beta-N-acetylglucosaminlytransferase (EC 2.4.1.227), no gene assigned.
- UDP-N-acetylmuramoyl-L-alanyl-D-glutamyl-L-lysine + ATP + Ala-Ala => UDP-N-acetylmuramoyl-L-alanyl-D-glutamyl-L-lysyl-D-alanyl-D-alanine + ADP + Phosphate + H+ in the cytosol. UDP-N-acetylmuramoyl-L-alanyl-D-glutamyl-L-lysine:alanyl-D-alanine ligase (ADP-forming) (EC 6.3.2.10), no gene assigned.